Path2Models BMID000000141505: Reactions with no subsystem (part 4 of 6)
Organism: Citrobacter koseri (strain ATCC BAA-895 / CDC 4225-83 / SGSC4696)
870 reactions and 573 genes.

- H(+) + NADPH + a 3-oxo-myristoyl-[acp] <=> NADP(+) + an (3R)-3-hydroxymyristoyl-[acp] in the intracellular. MNXR23878_i (EC 1.1.1.100), encoded by MetaCyc_GJ8L_1962_MONOMER or MetaCyc_GJ8L_4905_MONOMER.
- H(+) + UDP-2,3-bis(3-hydroxytetradecanoyl)-D-glucosamine(2-) + holo-[acyl-carrier protein] <=> UDP-3-O-[(3R)-3-hydroxytetradecanoyl]-D-glucosamine(1-) + an (3R)-3-hydroxymyristoyl-[acp] in the intracellular. MNXR38093_i (EC 2.3.1.191), encoded by MetaCyc_GJ8L_3180_MONOMER.
- H2O + a trans tetradec-2-enoyl-[acp] <=> an (3R)-3-hydroxymyristoyl-[acp] in the intracellular. MNXR23879_i (EC 4.2.1.59), encoded by MetaCyc_GJ8L_3179_MONOMER.
- H(+) + a cis-delta7-3-oxo-C26:1-[acp] + NADPH <=> a cis-delta7-3-hydroxyC26:1-[acp] + NADP(+) in the intracellular. MNXR64052_i (EC 1.1.1.100), encoded by MetaCyc_GJ8L_1962_MONOMER or MetaCyc_GJ8L_4905_MONOMER.
- H(+) + a cis,cis-delta9,27-3-oxo-C46:2-[acp] + NADPH <=> a cis,cis-delta9,27-3-hydroxyC46:2-[acp] + NADP(+) in the intracellular. MNXR64073_i (EC 1.1.1.100), encoded by MetaCyc_GJ8L_1962_MONOMER or MetaCyc_GJ8L_4905_MONOMER.
- H(+) + a cis,cis-delta15,27-3-oxo-C46:2-[acp] + NADPH <=> a cis,cis-delta15,27-3-hydroxyC46:2-[acp] + NADP(+) in the intracellular. MNXR64065_i (EC 1.1.1.100), encoded by MetaCyc_GJ8L_1962_MONOMER or MetaCyc_GJ8L_4905_MONOMER.
- H(+) + a cis,cis-delta19,37-3-oxo-C56:2-[acp] + NADPH <=> a cis,cis-delta19,37-3-hydroxy-C56:2-[acp] + NADP(+) in the intracellular. MNXR64059_i (EC 1.1.1.100), encoded by MetaCyc_GJ8L_1962_MONOMER or MetaCyc_GJ8L_4905_MONOMER.
- H(+) + a cis-delta15-3-oxo-C34:1-[acp] + NADPH <=> a cis-delta15-3-hydroxyC34:1-[acp] + NADP(+) in the intracellular. MNXR64051_i (EC 1.1.1.100), encoded by MetaCyc_GJ8L_1962_MONOMER or MetaCyc_GJ8L_4905_MONOMER.
- H(+) + a cis-delta13-3-oxo-C32:1-[acp] + NADPH <=> a cis-delta13-3-hydroxyC32:1-[acp] + NADP(+) in the intracellular. MNXR64039_i (EC 1.1.1.100), encoded by MetaCyc_GJ8L_1962_MONOMER or MetaCyc_GJ8L_4905_MONOMER.
- H(+) + a 3-oxo-petroslinoyl-[acp] + NADPH <=> a (R)-3-hydroxypetroselinoyl-[acp] + NADP(+) in the intracellular. MNXR23888_i (EC 1.1.1.100), encoded by MetaCyc_GJ8L_1962_MONOMER or MetaCyc_GJ8L_4905_MONOMER.
- H(+) + a 3-oxo-glutaryl-[acp] methyl ester + NADPH <=> a 3R-hydroxyglutaryl-[acp] methyl ester + NADP(+) in the intracellular. MNXR21506_i (EC 1.1.1.100), encoded by MetaCyc_GJ8L_1962_MONOMER or MetaCyc_GJ8L_4905_MONOMER.
- a 3R-hydroxyglutaryl-[acp] methyl ester <=> an enoylglutaryl-[acp] methyl ester + H2O in the intracellular. MNXR21507_i (EC 4.2.1.59), no gene assigned.
- 1-pyrroline-3-hydroxy-5-carboxylate + NADP(+) + 2 H2O <=> NADPH + H(+) + 4-hydroxy-L-glutamate: C5H8NO5 in the intracellular. RXN-14050, encoded by MetaCyc_GJ8L_2040_MONOMER.
- H(+) + NADPH + 7,8-dihydromonapterin <=> tetrahydromonapterin + NADP(+) in the intracellular. MNXR63938_i (EC 1.5.1.-), encoded by MetaCyc_GJ8L_1613_MONOMER.
- H(+) + NADPH + 3-oxo-docosapentaenoyl-CoA <=> NADP(+) + 3-hydroxy-docosapentaenoyl-CoA in the intracellular. MNXR62989_i (EC 1.1.1.100), encoded by MetaCyc_GJ8L_1962_MONOMER or MetaCyc_GJ8L_4905_MONOMER.
- H(+) + NADPH + a 3-oxoacyl-[acp] <=> NADP(+) + a (3R)-3-hydroxyacyl-[acyl-carrier protein] in the intracellular. MNXR19616_i (EC 1.1.1.100), encoded by MetaCyc_GJ8L_1962_MONOMER or MetaCyc_GJ8L_4905_MONOMER.
- H2O + a trans-2-enoyl-[acyl-carrier protein] <=> a (3R)-3-hydroxyacyl-[acyl-carrier protein] in the intracellular. MNXR19611_i (EC 4.2.1.59), no gene assigned.
- H(+) + 6,7-dihydropteridine + NADPH <=> 5,6,7,8-tetrahydropteridine + NADP(+) in the intracellular. 5,6,7,8-tetrahydropteridine:NADP+ oxidoreductase (EC 1.5.1.34), encoded by MetaCyc_GJ8L_2589_MONOMER.
- 2,5-didehydro-D-gluconate + NADPH + H(+) <=> 2-dehydro-L-idonate + NADP(+) in the intracellular. RXN0-7020, encoded by MetaCyc_GJ8L_2968_MONOMER or MetaCyc_GJ8L_4393_MONOMER.
- H(+) + NADPH + precorrin-6A <=> NADP(+) + precorrin-6B in the intracellular. MNXR32099_i (EC 1.3.1.54), encoded by MetaCyc_GJ8L_811_MONOMER.
- H(+) + oxalatosuccinate(3-) + NADPH <=> D-threo-isocitrate(3-) + NADP(+) in the intracellular. MNXR5632_i (EC 1.1.1.-, 1.1.1.42), encoded by MetaCyc_GJ8L_1831_MONOMER.
- H2O + cis-aconitate(3-) <=> D-threo-isocitrate(3-) in the intracellular. MNXR444_i (EC 4.2.1.3), encoded by MetaCyc_GJ8L_1355_MONOMER.
- citrate <=> D-threo-isocitrate(3-) in the intracellular. RXN-14047, encoded by MetaCyc_GJ8L_1355_MONOMER or MetaCyc_GJ8L_3245_MONOMER.
- D-threo-isocitrate(3-) + NADP(+) <=> CO(2) + 2-oxoglutarate + NADPH in the intracellular. MNXR3069_i (EC 1.1.1.42), encoded by MetaCyc_GJ8L_1831_MONOMER.
- 2 H(+) + 2-oxoglutarate + dioxygen <=> 3 CO(2) + H2O + ethene in the intracellular. 2-oxoglutarate:oxygen oxidoreductase (decarboxylating, ethylene-forming) (EC 1.13.12.19), no gene assigned.
- 2 CO(2) + methanethiol + ethene <=> 4-methylthio-2-oxobutanoate + hydroxyl in the intracellular. MNXR62620_i, no gene assigned.
- H(+) + Fe(2+) + hydrogen peroxide <=> Fe(3+) + H2O + hydroxyl in the intracellular. MNXR62621_i, no gene assigned.
- H(+) + 8-oxo-dGTP <=> dGTP(3-) + hydroxyl in the intracellular. MNXR62372_i, no gene assigned.
- H(+) + 8-oxo-GTP <=> GTP + hydroxyl in the intracellular. MNXR62371_i, no gene assigned.
- H2O + dGTP(3-) + an oxidized flavodoxin <=> a reduced flavodoxin + GTP in the intracellular. MNXR24366_i, no gene assigned.
- H2O + 2'-deoxyribonucleoside triphosphate + an oxidized flavodoxin <=> a reduced flavodoxin + ribonucleoside triphosphate in the intracellular. MNXR62120_i, encoded by MetaCyc_GJ8L_3573_MONOMER.
- H2O + dCTP(3-) + an oxidized flavodoxin <=> a reduced flavodoxin + CTP(3-) in the intracellular. MNXR24363_i, no gene assigned.
- H2O + an oxidized flavodoxin + dUTP(3-) <=> UTP (3-) + a reduced flavodoxin in the intracellular. MNXR24364_i, no gene assigned.
- H2O + dATP + an oxidized flavodoxin <=> ATP + a reduced flavodoxin in the intracellular. MNXR24365_i, no gene assigned.
- 7-oxoheptanoyl-[acyl-carrier-protein]: + an oxidized flavodoxin + H2O <=> a pimelyl-[acp] + a reduced flavodoxin + H(+) in the intracellular. RXN-13837, no gene assigned.
- acyl-[acyl-carrier protein] + 2 a reduced flavodoxin + 3 dioxygen <=> a pimelyl-[acp] + an n-alkanal + 2 an oxidized flavodoxin + 3 H2O + H(+) in the intracellular. RXN-13834, no gene assigned.
- a 7,8-dihydroxy-long-chain acyl-[acp]: + dioxygen + a reduced flavodoxin <=> 7-oxoheptanoyl-[acyl-carrier-protein]: + an n-alkanal + 2 H2O + an oxidized flavodoxin in the intracellular. RXN-13991, no gene assigned.
- a 7-hydroxy-long-chain acyl-[acp]: + a reduced flavodoxin + dioxygen <=> a 7,8-dihydroxy-long-chain acyl-[acp]: + an oxidized flavodoxin + H2O in the intracellular. RXN-13836, no gene assigned.
- acyl-[acyl-carrier protein] + a reduced flavodoxin + dioxygen <=> a 7-hydroxy-long-chain acyl-[acp]: + an oxidized flavodoxin + H2O in the intracellular. RXN-13835, no gene assigned.
- diphosphate(3-) + a uridylylated PII protein <=> a PII protein + UTP (3-) in the intracellular. MNXR24870_i (EC 2.7.7.59), encoded by MetaCyc_GJ8L_3195_MONOMER.
- H(+) + 2 H(+) + UMP(2-) + 2 phosphate <=> UTP (3-) + 2 H2O in the intracellular. MNXR14429_i (EC 3.1.3.2, 3.6.1.29, 3.6.1.5), no gene assigned.
- 2 H2O + CTP(3-) <=> H(+) + 2 H(+) + CMP + 2 phosphate in the intracellular. MNXR9881_i (EC 3.6.1.5), no gene assigned.
- H(+) + ATP + ribonucleoside diphosphate <=> ribonucleoside triphosphate + ADP in the intracellular. ATP:nucleoside-diphosphate phosphotransferase (EC 2.7.4.6), encoded by MetaCyc_GJ8L_266_MONOMER.
- diphosphate(3-) + RNA <=> RNA + ribonucleoside triphosphate in the intracellular. MNXR14612_i (EC 2.7.7.48, 2.7.7.6), encoded by MetaCyc_GJ8L_2993_MONOMER or MetaCyc_GJ8L_2994_MONOMER or MetaCyc_GJ8L_4694_MONOMER.
- RNA + H2O <=> a 3' phosphooligonucleotide + nucleoside 3'-phosphate in the intracellular. MNXR61660_i (EC 3.1.27.1, 3.1.27.5), encoded by MetaCyc_GJ8L_522_MONOMER or MetaCyc_GJ8L_1661_MONOMER or MetaCyc_GJ8L_2541_MONOMER or MetaCyc_GJ8L_4641_MONOMER.
- H2O + nucleoside 3'-phosphate <=> ribonucleoside + phosphate in the intracellular. 3'-Ribonucleotide phosphohydrolase (EC 3.1.3.31, 3.1.3.6), encoded by MetaCyc_GJ8L_3609_MONOMER.
- H2O + a nucleotide <=> ribonucleoside + phosphate in the intracellular. Nucleotide phosphohydrolase (EC 3.1.3.31), encoded by MetaCyc_GJ8L_3411_MONOMER.
- H2O + a nucleoside monophosphate <=> ribonucleoside + phosphate in the intracellular. 5'-ribonucleotide phosphohydrolase (EC 3.1.3.31, 3.1.3.5), encoded by MetaCyc_GJ8L_2484_MONOMER or MetaCyc_GJ8L_2662_MONOMER.
- H2O + a nucleoside 2',3'-cyclic phosphate <=> H(+) + nucleoside 3'-phosphate in the intracellular. Nucleoside-2',3'-cyclic-phosphate 3'-nucleotidohydrolase (EC 3.1.4.16), encoded by MetaCyc_GJ8L_3609_MONOMER or MetaCyc_GJ8L_4430_MONOMER.
- RNA + ribonucleoside diphosphate <=> RNA + phosphate in the intracellular. MNXR17217_i (EC 2.7.7.56, 2.7.7.8), encoded by MetaCyc_GJ8L_4548_MONOMER or MetaCyc_GJ8L_4430_MONOMER or MetaCyc_GJ8L_5083_MONOMER.
- 2 Fe(2+) + 2 dioxygen <=> 2 Fe(3+) + 2 superoxide in the intracellular. MNXR22215_i, no gene assigned.
- 2 H(+) + 2 superoxide <=> hydrogen peroxide + dioxygen in the intracellular. superoxide:superoxide oxidoreductase (EC 1.15.1.1), encoded by MetaCyc_GJ8L_1655_MONOMER or MetaCyc_GJ8L_1665_MONOMER or MetaCyc_GJ8L_3086_MONOMER.
- H(+) + 2-iminoacetate + hydrogen peroxide <=> glycine + dioxygen in the intracellular. MNXR22261_i (EC 1.4.3.19), no gene assigned.
- H(+) + glycine + succinyl-CoA <=> CoA + CO(2) + 5-aminolevulinate in the intracellular. MNXR61836_i (EC 2.3.1.37), encoded by MetaCyc_GJ8L_5059_MONOMER.
- H(+) + N(omega)-hydroxyarginine + CO(2) + succinate(2-) <=> 2-oxoglutarate + dioxygen + L-argininium(1+) in the intracellular. MNXR9564_i (EC 1.14.11.34), no gene assigned.
- (R)-2-hydroxyglutarate + dioxygen <=> 2-oxoglutarate + hydrogen peroxide in the intracellular. MNXR24262_i (EC 1.1.3.-), encoded by MetaCyc_GJ8L_3998_MONOMER.
- 2 H(+) + a [2-oxoglutarate dehydrogenase E2 protein] N6-lipoyl-L-lysine + 2-oxoglutarate <=> a [2-oxoglutarate dehydrogenase E2 protein] N6-S-succinyldihydrolipoyl-L-lysine + CO(2) in the intracellular. MNXR19607_i (EC 1.2.4.2), encoded by MetaCyc_GJ8L_2429_MONOMER or MetaCyc_GJ8L_3846_MONOMER.
- H(+) + a [2-oxoglutarate dehydrogenase E2 protein] N6-dihydrolipoyl-L-lysine + succinyl-CoA <=> CoA + a [2-oxoglutarate dehydrogenase E2 protein] N6-S-succinyldihydrolipoyl-L-lysine in the intracellular. MNXR63852_i (EC 2.3.1.61), encoded by MetaCyc_GJ8L_2428_MONOMER or MetaCyc_GJ8L_2429_MONOMER or MetaCyc_GJ8L_3846_MONOMER.
- H(+) + a 2(R)-hydroperoxy fatty acid <=> CO(2) + H2O + fatty aldehyde in the intracellular. MNXR63219_i, no gene assigned.
- H(+) + pyruvate + a [pyruvate dehydrogenase E2 protein] N6-lipoyl-L-lysine <=> CO(2) + a [pyruvate dehydrogenase E2 protein] N6-S-acetyldihydrolipoyl-L-lysine in the intracellular. MNXR24112_i (EC 1.2.4.1), encoded by MetaCyc_GJ8L_2206_MONOMER or MetaCyc_GJ8L_3252_MONOMER.
- Thiamine diphosphate + a [pyruvate dehydrogenase E2 protein] N6-S-acetyldihydrolipoyl-L-lysine <=> a [pyruvate dehydrogenase E2 protein] N6-lipoyl-L-lysine + 2-Hydroxyethyl-ThPP in the intracellular. MNXR62612_i, encoded by MetaCyc_GJ8L_2206_MONOMER or MetaCyc_GJ8L_3252_MONOMER.
- H(+) + NADH(2-) + a [pyruvate dehydrogenase E2 protein] N6-lipoyl-L-lysine <=> a [pyruvate dehydrogenase E2 protein] N6-dihydrolipoyl-L-lysine + NAD(+) in the intracellular. MNXR24110_i (EC 1.8.1.4), encoded by MetaCyc_GJ8L_2206_MONOMER or MetaCyc_GJ8L_3249_MONOMER or MetaCyc_GJ8L_3252_MONOMER.
- CoA + a [pyruvate dehydrogenase E2 protein] N6-S-acetyldihydrolipoyl-L-lysine <=> a [pyruvate dehydrogenase E2 protein] N6-dihydrolipoyl-L-lysine + acetyl-CoA(4-) in the intracellular. MNXR24111_i (EC 2.3.1.12), encoded by MetaCyc_GJ8L_2206_MONOMER or MetaCyc_GJ8L_3250_MONOMER or MetaCyc_GJ8L_3252_MONOMER.
- CoA + acetoacetyl-CoA <=> 2 acetyl-CoA(4-) in the intracellular. MNXR61851_i (EC 2.3.1.9), encoded by MetaCyc_GJ8L_4208_MONOMER.
- CoA + a ribosomal protein-N-acetyl-L-alanine <=> acetyl-CoA(4-) + a ribosomal protein-L-alanine in the intracellular. MNXR19372_i (EC 2.3.1.128), encoded by MetaCyc_GJ8L_3412_MONOMER.
- a biotinylated [BCCP dimer] + malonyl-CoA <=> a carboxylated-biotinylated [BCCP dimer] + acetyl-CoA(4-) in the intracellular. MNXR63875_i (EC 6.4.1.2), encoded by MetaCyc_GJ8L_470_MONOMER.
- H2O + 3-[(3aS,4S,5R,7aS)-5-hydroxy-7a-methyl-1-oxo-octahydro-1H-inden-4-yl]-3-oxopropanoyl-CoA <=> H(+) + 3-[(3aS,4S,5R,7aS)-5-hydroxy-7a-methyl-1-oxo-octahydro-1H-indene-4-carboxylate + acetyl-CoA(4-) in the intracellular. MNXR22346_i (EC 3.1.2.-), no gene assigned.
- CoA + 1-O-acetylmaltose <=> acetyl-CoA(4-) + beta-maltose in the intracellular. MNXR37180_i (EC 2.3.1.79), encoded by MetaCyc_GJ8L_2685_MONOMER.
- linear maltodextrin + alpha-D-glucose <=> linear maltodextrin + beta-maltose in the intracellular. MNXR62566_i (EC 2.4.1.25), encoded by MetaCyc_GJ8L_4819_MONOMER.
- alpha,alpha-trehalose + linear maltodextrin <=> a maltooligosyl-trehalose in the intracellular. MNXR61690_i (EC 3.2.1.141), encoded by MetaCyc_GJ8L_5011_MONOMER.
- linear maltodextrin <=> a maltooligosyl-trehalose in the intracellular. MNXR61837_i (EC 5.4.99.15), no gene assigned.
- starch + H2O <=> D-glucopyranose + linear maltodextrin + beta-maltose in the intracellular. MNXR62565_i (EC 3.2.1.-), encoded by MetaCyc_GJ8L_5011_MONOMER.
- H2O + glycogen <=> linear maltodextrin in the intracellular. MNXR63227_i (EC 3.2.1.68), encoded by MetaCyc_GJ8L_4832_MONOMER.
- beta-D-glucose + alpha-maltoheptaose <=> alpha-maltohexaose + beta-maltose in the intracellular. MNXR39733_i, encoded by MetaCyc_GJ8L_4819_MONOMER.
- beta-D-glucose + alpha-maltotetraose <=> alpha-maltotriose + beta-maltose in the intracellular. MNXR39730_i (EC 2.4.1.25), encoded by MetaCyc_GJ8L_4819_MONOMER.
- starch + H2O <=> glucose + beta-maltose in the intracellular. MNXR61672_i (EC 3.2.1.1), encoded by MetaCyc_GJ8L_5011_MONOMER.
- H2O + alpha-maltotriose <=> beta-maltose + alpha-D-glucose in the intracellular. MNXR39720_i (EC 3.2.1.20), encoded by MetaCyc_GJ8L_2757_MONOMER.
- a long-linear glucan + alpha-D-glucose <=> a short glucan in the intracellular. MNXR22483_i (EC 2.4.1.25), encoded by MetaCyc_GJ8L_4819_MONOMER.
- H2O + a long-linear glucan <=> a short glucan in the intracellular. MNXR22480_i (EC 3.2.1.1), encoded by MetaCyc_GJ8L_5011_MONOMER.
- H2O + alpha-D-glucose <=> alpha-maltohexaose + alpha-D-glucose in the intracellular. MNXR61734_i (EC 3.2.1.1, 3.2.1.98), encoded by MetaCyc_GJ8L_5011_MONOMER.
- H2O + alpha-D-glucose <=> alpha-maltopentaose + alpha-D-glucose in the intracellular. MNXR61869_i (EC 3.2.1.1), encoded by MetaCyc_GJ8L_1010_MONOMER or MetaCyc_GJ8L_5011_MONOMER.
- beta-D-glucose + alpha-D-glucose <=> alpha,alpha-trehalose + H2O in the intracellular. MNXR13851_i (EC 3.2.1.28), encoded by MetaCyc_GJ8L_1206_MONOMER or MetaCyc_GJ8L_4940_MONOMER.
- H2O + alpha-D-glucose <=> alpha-D-glucose + alpha-D-glucose in the intracellular. MNXR62020_i (EC 3.2.1.20), encoded by MetaCyc_GJ8L_2757_MONOMER.
- alpha-D-glucose <=> starch in the intracellular. MNXR63373_i (EC 2.4.1.18), encoded by MetaCyc_GJ8L_4833_MONOMER.
- starch + H2O <=> a large-branched glucan in the intracellular. MNXR22478_i (EC 3.2.1.1), encoded by MetaCyc_GJ8L_5011_MONOMER.
- alpha-D-glucose <=> glycogen in the intracellular. MNXR61970_i (EC 2.4.1.18), encoded by MetaCyc_GJ8L_4833_MONOMER.
- limit dextrin + alpha-D-glucose 1-phosphate(2-) <=> glycogen + phosphate in the intracellular. MNXR61973_i (EC 2.4.1.1), encoded by MetaCyc_GJ8L_4829_MONOMER or MetaCyc_GJ8L_4820_MONOMER.
- glycogen <=> a glucosylated glycogenin in the intracellular. MNXR22897_i (EC 2.4.1.18), encoded by MetaCyc_GJ8L_4833_MONOMER.
- a glucosylated glycogenin + UDP <=> a glucosylated glycogenin + UDP-D-glucose(2-) in the intracellular. MNXR63367_i (EC 2.4.1.11), encoded by MetaCyc_GJ8L_4830_MONOMER.
- H(+) + UDP + galactosyl-(glucosyl)3-(heptosyl)3-Kdo2-lipid A-bisphosphate <=> UDP-D-glucose(2-) + galactosyl-(glucosyl)2-(heptosyl)3-Kdo2-lipid A-bisphosphate in the intracellular. MNXR63881_i (EC 2.4.1.58), encoded by MetaCyc_GJ8L_5067_MONOMER.
- H(+) + UDP + galactosyl-(glucosyl)2-(heptosyl)3-Kdo2-lipid A-bisphosphate <=> UDP-D-glucose(2-) + galactosyl-glucosyl-(heptosyl)3-Kdo2-lipid A-bisphosphate in the intracellular. MNXR63880_i (EC 2.4.1.73), encoded by MetaCyc_GJ8L_5067_MONOMER.
- H(+) + UDP + galactosyl-glucosyl-(heptosyl)3-Kdo2-lipid A-bisphosphate <=> UDP-alpha-D-galactose + glucosyl-(heptosyl)3-Kdo2-lipid A-bisphosphate in the intracellular. MNXR63879_i (EC 2.4.1.44), no gene assigned.
- H(+) + ADP + glucosyl-(heptosyl)3-Kdo2-lipid A-bisphosphate <=> ATP + glucosyl-(heptosyl)3-Kdo2-lipid A-phosphate in the intracellular. MNXR37957_i (EC 2.7.1.-), no gene assigned.
- H(+) + ADP + glucosyl-(heptosyl)3-Kdo2-lipid A-phosphate <=> ADP-L-glycero-beta-D-manno-heptose + glucosyl-(heptosyl)2-Kdo2-lipid A-phosphate in the intracellular. MNXR37956_i (EC 2.4.-.-), encoded by MetaCyc_GJ8L_5065_MONOMER.
- H(+) + ADP + glucosyl-(heptosyl)2-Kdo2-lipid A-phosphate <=> ATP + glucosyl-(heptosyl)2-Kdo2-lipid A in the intracellular. MNXR37955_i (EC 2.7.1.-), encoded by MetaCyc_GJ8L_5069_MONOMER.
- H(+) + UDP + glucosyl-(heptosyl)2-Kdo2-lipid A <=> UDP-D-glucose(2-) + (heptosyl)2-Kdo2-lipid A in the intracellular. MNXR63878_i (EC 2.4.1.-), encoded by MetaCyc_GJ8L_5070_MONOMER.
- H(+) + ADP + (heptosyl)2-Kdo2-lipid A <=> ADP-L-glycero-beta-D-manno-heptose + heptosyl-Kdo2-lipid A in the intracellular. MNXR37951_i (EC 2.-.-.-), encoded by MetaCyc_GJ8L_5061_MONOMER or MetaCyc_GJ8L_5062_MONOMER.
- H(+) + ADP + lipid A-core <=> ADP-L-glycero-beta-D-manno-heptose + galactosyl-(glucosyl)3-(heptosyl)3-Kdo2-lipid A-bisphosphate in the intracellular. MNXR37961_i (EC 2.4.-.-), no gene assigned.
- 2 H(+) + ADP-L-glycero-beta-D-manno-heptose + Kdo2-lipid A(6-) <=> ADP + heptosyl-Kdo2-lipid A in the intracellular. MNXR37953_i (EC 2.4.-.-), encoded by MetaCyc_GJ8L_5062_MONOMER.
- cellulose + UDP <=> cellulose + UDP-D-glucose(2-) in the intracellular. MNXR61899_i (EC 2.4.1.12), encoded by MetaCyc_GJ8L_4955_MONOMER or MetaCyc_GJ8L_4957_MONOMER or MetaCyc_GJ8L_4959_MONOMER.
- GDP(2-) + a 1,4-β-D-glucan <=> cellulose + GDP-D-glucose in the intracellular. MNXR61898_i (EC 2.4.1.29), encoded by MetaCyc_GJ8L_4955_MONOMER or MetaCyc_GJ8L_4959_MONOMER.
- cellodextrin <=> cellulose + H2O in the intracellular. MNXR49662_i (EC 3.2.1.4), encoded by MetaCyc_GJ8L_4956_MONOMER.
- ADP + alpha-D-glucose <=> ADP-D-glucose + alpha-D-glucose in the intracellular. MNXR61972_i (EC 2.4.1.21), encoded by MetaCyc_GJ8L_4830_MONOMER.
- alpha-maltotriose + glucan <=> D-glucopyranose + glucan in the intracellular. MNXR62592_i (EC 2.4.1.25), encoded by MetaCyc_GJ8L_4819_MONOMER.
- D-glucopyranose <=> keto-D-fructose in the intracellular. MNXR61962_i (EC 5.3.1.5), encoded by MetaCyc_GJ8L_5003_MONOMER.
- H2O + D-fructofuranose 1-phosphate(2-) <=> keto-D-fructose + phosphate in the intracellular. MNXR24215_i (EC 3.1.3.-), encoded by MetaCyc_GJ8L_4031_MONOMER.
- H2O + alpha-D-glucose 1-phosphate(2-) <=> D-glucopyranose + phosphate in the intracellular. D-Glucose-1-phosphate phosphohydrolase (EC 3.1.3.10), encoded by MetaCyc_GJ8L_2046_MONOMER.
- alpha-maltotriose + alpha-D-glucose 1-phosphate(2-) <=> alpha-maltotetraose + phosphate in the intracellular. MNXR39737_i (EC 2.4.1.1), encoded by MetaCyc_GJ8L_4820_MONOMER.
- H2O + limit dextrin <=> alpha-maltotetraose + a debranched limit dextrin in the intracellular. MNXR63884_i (EC 3.2.1.33), encoded by MetaCyc_GJ8L_4832_MONOMER.
- alpha-D-glucose 1-phosphate(2-) <=> a debranched limit dextrin + phosphate in the intracellular. MNXR37839_i (EC 2.4.1.1), encoded by MetaCyc_GJ8L_4829_MONOMER.
- beta-D-glucose + a debranched limit dextrin <=> a limit dextrin with short branches + H2O in the intracellular. MNXR19762_i (EC 3.2.1.33), no gene assigned.
- limit dextrin <=> a limit dextrin with short branches in the intracellular. MNXR63669_i (EC 2.4.1.25), encoded by MetaCyc_GJ8L_4819_MONOMER.
- CoA + 3,22-dioxochol-4-en-24-oyl-CoA <=> acetyl-CoA(4-) + 3-oxo-23,24-bisnorchol-4-en-22-oyl-CoA in the intracellular. MNXR22325_i (EC 2.3.1.16), encoded by MetaCyc_GJ8L_186_MONOMER or MetaCyc_GJ8L_448_MONOMER.
- CoA + 3-oxohexanoyl-CoA <=> acetyl-CoA(4-) + butanoyl-CoA in the intracellular. MNXR62627_i (EC 2.3.1.16), encoded by MetaCyc_GJ8L_186_MONOMER or MetaCyc_GJ8L_448_MONOMER.
- CoA + 4-hydroxybenzoyl-acetyl-CoA <=> acetyl-CoA(4-) + 4-hydroxybenzoyl-CoA(4-) in the intracellular. MNXR21332_i (EC 2.3.1.16), encoded by MetaCyc_GJ8L_186_MONOMER or MetaCyc_GJ8L_448_MONOMER.
- H(+) + CoA + dTDP-4-acetamido-4,6-dideoxy-D-galactose <=> dTDP-4-amino-4,6-dideoxy-D-galactose + acetyl-CoA(4-) in the intracellular. TDPFUCACTRANS-RXN.c (EC 2.3.1.-, 2.3.1.210), encoded by MetaCyc_GJ8L_131_MONOMER.
- CoA + 3-oxodecanoyl-CoA <=> acetyl-CoA(4-) + octanoyl-CoA(4-) in the intracellular. MNXR63113_i (EC 2.3.1.16), encoded by MetaCyc_GJ8L_186_MONOMER or MetaCyc_GJ8L_448_MONOMER.
- CoA + 3-oxo-fatty acyl-CoA(4-) <=> acetyl-CoA(4-) + a 2,3,4-saturated fatty acyl CoA in the intracellular. MNXR61995_i (EC 2.3.1.16), encoded by MetaCyc_GJ8L_186_MONOMER or MetaCyc_GJ8L_448_MONOMER.
- an oxidized electron-transfer flavoprotein + a 2,3,4-saturated fatty acyl CoA <=> a reduced electron-transfer flavoprotein + a trans-2-enoyl-CoA in the intracellular. MNXR61857_i (EC 1.3.8.-), encoded by MetaCyc_GJ8L_2957_MONOMER.
- an oxidized electron-transfer flavoprotein + isovaleryl-CoA <=> a reduced electron-transfer flavoprotein + 3-methylcrotonyl-CoA in the intracellular. MNXR63858_i (EC 1.3.8.4), encoded by MetaCyc_GJ8L_3644_MONOMER.
- an oxidized electron-transfer flavoprotein + decanoyl-CoA <=> a reduced electron-transfer flavoprotein + trans-dec-2-enoyl-CoA in the intracellular. MNXR63112_i (EC 1.3.8.7), encoded by MetaCyc_GJ8L_2957_MONOMER.
- an oxidized electron-transfer flavoprotein + a medium-chain 2,3,4-saturated fatty acyl CoA <=> a reduced electron-transfer flavoprotein + a medium-chain trans-2,3-dehydroacyl-CoA in the intracellular. MNXR62459_i (EC 1.3.8.7), encoded by MetaCyc_GJ8L_2957_MONOMER.
- an oxidized electron-transfer flavoprotein + 2-methylbutanoyl-CoA <=> a reduced electron-transfer flavoprotein + 2-methylbut-2-enoyl-CoA in the intracellular. MNXR36760_i (EC 1.3.8.5), no gene assigned.
- crotonoyl-CoA(4-) + a reduced electron-transfer flavoprotein <=> an oxidized electron-transfer flavoprotein + butanoyl-CoA in the intracellular. MNXR20180_i (EC 1.3.8.1), no gene assigned.
- acetoacetate + butanoyl-CoA <=> butyrate + acetoacetyl-CoA in the intracellular. MNXR61623_i (EC 2.8.3.9), encoded by MetaCyc_GJ8L_548_MONOMER.
- a cis-3-enoyl-CoA <=> a trans-2-enoyl-CoA in the intracellular. MNXR20332_i (EC 5.3.3.8), encoded by MetaCyc_GJ8L_187_MONOMER.
- diphosphate(3-) + AMP + a 2,3,4-saturated fatty acyl CoA <=> CoA + ATP + a 2,3,4-saturated fatty acid in the intracellular. MNXR61858_i (EC 6.2.1.3), no gene assigned.
- H2O + a 2,3,4-saturated fatty acyl CoA <=> H(+) + CoA + a 2,3,4-saturated fatty acid in the intracellular. MNXR64197_i (EC 3.1.2.2), no gene assigned.
- CoA + a [methyl-Co(III) corrinoid Fe-S protein] + carbon monoxide <=> acetyl-CoA(4-) + a [Co(I) corrinoid Fe-S protein] in the intracellular. MNXR61853_i (EC 2.3.1.169), encoded by MetaCyc_GJ8L_3808_MONOMER.
- (-)-ureidoglycolate + NAD(+) <=> oxalurate + NADH(2-) + H(+) in the intracellular. RXN0-7024, no gene assigned.
- NADH(2-) + H2O <=> (6R)-6beta-hydroxy-1,4,5,6-tetrahydronicotinamide adenine dinucleotide in the intracellular. MNXR22349_i, no gene assigned.
- NADH(2-) + H2O <=> (6S)-6beta-hydroxy-1,4,5,6-tetrahydronicotinamide adenine dinucleotide in the intracellular. MNXR22348_i, no gene assigned.
- H(+) + NADH(2-) + 3-[(3aS,4S,5R,7aS)-5-hydroxy-7a-methyl-1-oxo-octahydro-1H-inden-4-yl]-3-oxopropanoyl-CoA <=> NAD(+) + 3-[(3aS,4S,5R,7aS)-5-hydroxy-7a-methyl-1-oxo-octahydro-1H-inden-4-yl]-3-hydroxypropanoyl-CoA in the intracellular. MNXR22345_i (EC 1.1.1.35), no gene assigned.
- H2O + (2E)-3-[(3aS,4S,5R,7aS)-5-hydroxy-7a-methyl-1-oxo-octahydro-1H-inden-4-yl]prop-2-enoyl-CoA <=> 3-[(3aS,4S,5R,7aS)-5-hydroxy-7a-methyl-1-oxo-octahydro-1H-inden-4-yl]-3-hydroxypropanoyl-CoA in the intracellular. MNXR22344_i (EC 4.2.1.-), no gene assigned.
- H(+) + NADH(2-) + an [apo BCAA dehydrogenase E2 protein] N6-lipoyl-L-lysine <=> an [apo BCAA dehydrogenase E2 protein] N6-dihydrolipoyl-L-lysine + NAD(+) in the intracellular. MNXR22918_i (EC 1.8.1.4), encoded by MetaCyc_GJ8L_3249_MONOMER.
- H(+) + NADH(2-) + a [lipoyl-carrier protein] N6-lipoyl-L-lysine <=> a [lipoyl-carrier protein] N6-dihydrolipoyl-L-lysine + NAD(+) in the intracellular. MNXR61473_i (EC 1.8.1.4), encoded by MetaCyc_GJ8L_3249_MONOMER.
- H(+) + NADH(2-) + lipoamide <=> (R)-dihydrolipoamide + NAD(+) in the intracellular. Dihydrolipoamide:NAD+ oxidoreductase (EC 1.8.1.4), encoded by MetaCyc_GJ8L_3249_MONOMER.
- q-10-formyldihydrofolate: C20H19N7O7 + NADH(2-) + H(+) <=> 10-formyltetrahydrofolate(2-) + NAD(+) in the intracellular. RXN-13909, encoded by MetaCyc_GJ8L_2589_MONOMER.
- 5,6,7,8-tetrahydrobiopterin + NAD(+) <=> H(+) + NADH(2-) + 7,8-dihydrobiopterin in the intracellular. MNXR37719_i (EC 1.5.1.-), encoded by MetaCyc_GJ8L_2589_MONOMER.
- 4a-hydroxytetrahydrobiopterin <=> H2O + 7,8-dihydrobiopterin in the intracellular. MNXR37718_i (EC 4.2.1.96), no gene assigned.
- H(+) + NADH(2-) + a [2-oxoglutarate dehydrogenase E2 protein] N6-lipoyl-L-lysine <=> a [2-oxoglutarate dehydrogenase E2 protein] N6-dihydrolipoyl-L-lysine + NAD(+) in the intracellular. MNXR22917_i (EC 1.8.1.4), encoded by MetaCyc_GJ8L_2429_MONOMER or MetaCyc_GJ8L_3249_MONOMER or MetaCyc_GJ8L_3846_MONOMER.
- CoA + 2-oxoglutarate + NAD(+) <=> NADH(2-) + CO(2) + succinyl-CoA in the intracellular. MNXR61625_i, encoded by MetaCyc_GJ8L_2429_MONOMER or MetaCyc_GJ8L_3846_MONOMER.
- H(+) + N(2)-succinyl-L-ornithinate(1-) + CoA <=> L-ornithinium(1+) + succinyl-CoA in the intracellular. MNXR63343_i (EC 2.3.1.109), encoded by MetaCyc_GJ8L_1770_MONOMER.
- H(+) + CoA + N(2)-(3-carboxylatopropionyl)-L-arginine(1-) <=> L-argininium(1+) + succinyl-CoA in the intracellular. MNXR61879_i (EC 2.3.1.109), encoded by MetaCyc_GJ8L_1770_MONOMER.
- ADP + phosphate + succinyl-CoA <=> CoA + succinate(2-) + ATP in the intracellular. MNXR64187_i (EC 6.2.1.5), encoded by MetaCyc_GJ8L_2424_MONOMER or MetaCyc_GJ8L_2425_MONOMER.
- H(+) + succinate(2-) + cystathionine <=> L-cysteine zwitterion + O-succinyl-L-homoserinate(1-) in the intracellular. R02508 (EC 2.5.1.48), encoded by metB [CKO_03055].
- (5-hydroxyindol-3-yl)acetaldehyde + L-cysteine zwitterion <=> 5-hydroxyindole thiazolidine carboxylate + H2O in the intracellular. MNXR21031_i, no gene assigned.
- O-phosphonato-L-homoserine(2-) + L-cysteine zwitterion <=> L-cystathionine dizwitterion + phosphate in the intracellular. MNXR20243_i (EC 2.5.1.-), encoded by MetaCyc_GJ8L_3048_MONOMER.
- CoA + O-succinyl-L-homoserinate(1-) <=> L-homoserine zwitterion + succinyl-CoA in the intracellular. MNXR61980_i (EC 2.3.1.46), encoded by MetaCyc_GJ8L_3898_MONOMER.
- H(+) + CoA + succinate(2-) + GTP <=> GDP(2-) + phosphate + succinyl-CoA in the intracellular. MNXR64188_i (EC 6.2.1.4), encoded by MetaCyc_GJ8L_2424_MONOMER or MetaCyc_GJ8L_2425_MONOMER.
- H2O + (S)-2,3,4,5-tetrahydrodipicolinate(2-) + succinyl-CoA <=> CoA + L-2-succinylamino-6-oxoheptanedioate(3-) in the intracellular. MNXR64196_i (EC 2.3.1.117), encoded by MetaCyc_GJ8L_3196_MONOMER.
- H(+) + CoA + itaconate(2-) + GTP <=> itaconyl-CoA(5-) + GDP(2-) + phosphate in the intracellular. Itaconate:CoA ligase (GDP-forming) (EC 6.2.1.4), encoded by MetaCyc_GJ8L_2424_MONOMER or MetaCyc_GJ8L_2425_MONOMER.
- H2O + dGDP + an oxidized NrdH glutaredoxin-like protein <=> GDP(2-) + a reduced NrdH glutaredoxin-like protein in the intracellular. MNXR63988_i (EC 1.17.4.-), no gene assigned.
- CDP + an oxidized NrdH glutaredoxin-like protein <=> H2O + dCDP + a reduced NrdH glutaredoxin-like protein in the intracellular. MNXR62119_i (EC 1.17.4.-), no gene assigned.
- UDP + a reduced NrdH glutaredoxin-like protein <=> H2O + dUDP + an oxidized NrdH glutaredoxin-like protein in the intracellular. MNXR63986_i (EC 1.17.4.-), no gene assigned.